A KEGG organism pathway
Organism: Streptococcus pneumoniae R6 (avirulent serotype 2) (Prokaryotes > Bacteria > Bacilli > Streptococcus)
Derived from the reference map by orthology, which does not show that the pathway is active here.

[Reaction sequence 1]
1) L-Glutamate => L-Glutamyl 5-phosphate. ATP + L-Glutamate <=> ADP + L-Glutamyl 5-phosphate (R00239, EC 2.7.2.11). Catalysed by glutamate 5-kinase: proB (spr0832).
2) L-Glutamyl 5-phosphate => L-Glutamate 5-semialdehyde. L-Glutamate 5-semialdehyde + Orthophosphate + NADP+ <=> L-Glutamyl 5-phosphate + NADPH + H+ (R03313, EC 1.2.1.41). Catalysed by glutamate-5-semialdehyde dehydrogenase: proA (spr0833).
3) L-Glutamate 5-semialdehyde <=> (S)-1-Pyrroline-5-carboxylate. L-Glutamate 5-semialdehyde <=> (S)-1-Pyrroline-5-carboxylate + H2O (R03314). Non-enzymatic.
4) (S)-1-Pyrroline-5-carboxylate <=> L-Proline. L-Proline + NADP+ <=> (S)-1-Pyrroline-5-carboxylate + NADPH + H+ (R01251, EC 1.5.1.2). Catalysed by pyrroline-5-carboxylate reductase: proC (spr0834).

[Reaction sequence 2 (genes listed for only part of it)]
1) L-Arginine => Agmatine. L-Arginine <=> Agmatine + CO2 (R00566, EC 4.1.1.19). Catalysed by arginine decarboxylase: cad (spr0816).
2) Agmatine => Putrescine. Reaction R01157. No gene is listed for this step.
3) New starting compound: S-Adenosyl-L-methionine => S-Adenosylmethioninamine. Reaction R00178. No gene is listed for this step.
4) S-Adenosylmethioninamine + Putrescine => Spermidine. S-Adenosylmethioninamine + Putrescine <=> 5'-Methylthioadenosine + Spermidine (R01920, EC 2.5.1.16). Catalysed by spermidine synthase: speE (spr0819).

[Further reactions]
- (S)-1-Pyrroline-5-carboxylate <=> L-Proline. L-Proline + NAD+ <=> (S)-1-Pyrroline-5-carboxylate + NADH + H+ (R01248, EC 1.5.1.2). Catalysed by pyrroline-5-carboxylate reductase: proC.
- Agmatine => N-Carbamoylputrescine. Agmatine + H2O <=> N-Carbamoylputrescine + Ammonia (R01416, EC 3.5.3.12). Catalysed by agmatine deiminase: spr0822.
- N-Carbamoylputrescine => Putrescine. N-Carbamoylputrescine + H2O <=> Putrescine + CO2 + Ammonia (R01152, EC 3.5.1.53). Catalysed by N-carbamoylputrescine amidase: but (spr0823).
- Putrescine => N-Acetylputrescine. Acetyl-CoA + Putrescine <=> CoA + N-Acetylputrescine (R01154, EC 2.3.1.57). Catalysed by diamine N-acetyltransferase: bltD (spr0923).
- Agmatine => N1-[(S)-3-amino-3-carboxypropyl]agmatine. N1-[(S)-3-amino-3-carboxypropyl]agmatine + NADP+ + H2O <=> Agmatine + L-Aspartate 4-semialdehyde + NADPH + H+ (R13291, EC 1.5.1.55). Catalysed by carboxyaminopropylagmatine dehydrogenase: spr0820.
- N1-[(S)-3-amino-3-carboxypropyl]agmatine => N1-(3-Aminopropyl)agmatine. N1-[(S)-3-amino-3-carboxypropyl]agmatine <=> N1-(3-Aminopropyl)agmatine + CO2 (R13284, EC 4.1.1.127). Catalysed by carboxyaminopropylagmatine decarboxylase: nspC (spr0821).
- L-1-Pyrroline-3-hydroxy-5-carboxylate => Hydroxyproline. Hydroxyproline + NAD+ <=> L-1-Pyrroline-3-hydroxy-5-carboxylate + NADH + H+ (R03291, EC 1.5.1.2). Catalysed by pyrroline-5-carboxylate reductase: proC.
- L-1-Pyrroline-3-hydroxy-5-carboxylate => Hydroxyproline. Hydroxyproline + NADP+ <=> L-1-Pyrroline-3-hydroxy-5-carboxylate + NADPH + H+ (R03293, EC 1.5.1.2). Catalysed by pyrroline-5-carboxylate reductase: proC.

Name of this pathway: Arginine and proline metabolism - Streptococcus pneumoniae R6 (avirulent serotype 2)
KEGG pathway spr00330
Class: Metabolism > Amino acid metabolism

[Modules complete in this genome]
- Proline biosynthesis, glutamate => proline (M00015)
